Shewanella_baltica_S4_bc04_testmultiplegenomes (TheMEMOLab/SalmonMicrobialGenomeAtlas_SMGA): Phenylalanine, tyrosine and tryptophan biosynthesis
Organism: Shewanella baltica
19 reactions and 24 genes.
The model file names no subsystems; reactions are grouped by the subsystem or pathway that their identifiers have in BiGG, VMH, KEGG or MetaCyc, so a group may be only a fragment of its pathway.

1. L arogenate NAD plus oxidoreductase, EC 1.3.1.43, 1.3.1.79
   NAD+ + L-Arogenate → CO2 + NADH + L-Tyrosine  (cytosol)
   Genes: Shewanella_baltica_S4_bc04__testmultiplegenomes.RAST.CDS.4216

2. Phosphoenolpyruvate D erythrose 4 phosphate C 1 carboxyvinyltransferase phosphate hydrolysing 2 carboxy 2 oxoethyl forming, EC 2.5.1.54, 4.1.2.15
   H2O + Phosphoenolpyruvate + D-Erythrose 4-phosphate → Phosphate + 2-Dehydro-3-deoxy-D-arabino-heptonate 7-phosphate  (cytosol)
   Genes: (Shewanella_baltica_S4_bc04__testmultiplegenomes.RAST.CDS.4218 or Shewanella_baltica_S4_bc04__testmultiplegenomes.RAST.CDS.4217 or Shewanella_baltica_S4_bc04__testmultiplegenomes.RAST.CDS.4219 or Shewanella_baltica_S4_bc04__testmultiplegenomes.RAST.CDS.2557 or Shewanella_baltica_S4_bc04__testmultiplegenomes.RAST.CDS.929) and Shewanella_baltica_S4_bc04__testmultiplegenomes.RAST.CDS.4209

3. 2 Dehydro 3 deoxy D arabino heptonate 7 phosphate phosphate lyase cyclyzing, EC 4.2.3.4
   2-Dehydro-3-deoxy-D-arabino-heptonate 7-phosphate → Phosphate + 3-Dehydroquinate  (cytosol)
   Genes: Shewanella_baltica_S4_bc04__testmultiplegenomes.RAST.CDS.415

4. 3 Dehydroquinate hydro lyase, EC 4.2.1.10
   3-Dehydroquinate → H2O + 3-Dehydroshikimate  (cytosol)
   Genes: Shewanella_baltica_S4_bc04__testmultiplegenomes.RAST.CDS.729

5. Shikimate NADP plus 3 oxidoreductase, EC 1.1.1.25, 1.1.1.282
   NADP+ + Shikimate ⇌ H+ + NADPH + 3-Dehydroshikimate  (cytosol)
   Genes: Shewanella_baltica_S4_bc04__testmultiplegenomes.RAST.CDS.111

6. ATP shikimate 3 phosphotransferase, EC 2.7.1.71
   ATP + Shikimate → H+ + ADP + Shikimate 5-phosphate  (cytosol)
   Genes: Shewanella_baltica_S4_bc04__testmultiplegenomes.RAST.CDS.414

7. Phosphoenolpyruvate 3 phosphoshikimate 5 O 1 carboxyvinyl transferase, EC 2.5.1.19
   Phosphoenolpyruvate + Shikimate 5-phosphate ⇌ Phosphate + 5-O-(1-Carboxyvinyl)-3-phosphoshikimate  (cytosol)
   Genes: Shewanella_baltica_S4_bc04__testmultiplegenomes.RAST.CDS.4216 or (Shewanella_baltica_S4_bc04__testmultiplegenomes.RAST.CDS.2836 or Shewanella_baltica_S4_bc04__testmultiplegenomes.RAST.CDS.2835)

8. 5 O 1 Carboxyvinyl 3 phosphoshikimate phosphate lyase chorismate forming, EC 4.2.3.5
   5-O-(1-Carboxyvinyl)-3-phosphoshikimate → Phosphate + Chorismate  (cytosol)
   Genes: Shewanella_baltica_S4_bc04__testmultiplegenomes.RAST.CDS.2124 or Shewanella_baltica_S4_bc04__testmultiplegenomes.RAST.CDS.2123

9. chorismate pyruvate lyase amino accepting anthranilate forming, EC 4.1.3.27
   Ammonium + Chorismate → H2O + H+ + Pyruvate + Anthranilate  (cytosol)
   Genes: (Shewanella_baltica_S4_bc04__testmultiplegenomes.RAST.CDS.2190 or Shewanella_baltica_S4_bc04__testmultiplegenomes.RAST.CDS.2191) and Shewanella_baltica_S4_bc04__testmultiplegenomes.RAST.CDS.2189

10. N 5 Phospho D ribosylanthranilate pyrophosphate phosphoribosyl transferase, EC 2.4.2.18
   5-Phospho-alpha-D-ribose 1-diphosphate + Anthranilate → H+ + Diphosphate + N-(5-Phospho-D-ribosyl)anthranilate  (cytosol)
   Genes: Shewanella_baltica_S4_bc04__testmultiplegenomes.RAST.CDS.2188

11. N 5 Phospho beta D ribosylanthranilate ketol isomerase, EC 5.3.1.24
   N-(5-Phospho-D-ribosyl)anthranilate ⇌ 1-(2-Carboxyphenylamino)-1-deoxy-D-ribulose 5-phosphate  (cytosol)
   Genes: Shewanella_baltica_S4_bc04__testmultiplegenomes.RAST.CDS.2187

12. 1 2 Carboxyphenylamino 1 deoxy D ribulose 5 phosphate carboxy lyasecyclizing, EC 4.1.1.48
   H+ + 1-(2-Carboxyphenylamino)-1-deoxy-D-ribulose 5-phosphate → H2O + CO2 + C'-(3-Indolyl)-glycerol 3-phosphate  (cytosol)
   Genes: Shewanella_baltica_S4_bc04__testmultiplegenomes.RAST.CDS.2187

13. 1S 2R 1 C indol 3 ylglycerol 3 phosphate D glyceraldehyde 3 phosphate lyase, EC 4.1.2.8, 4.2.1.20
   C'-(3-Indolyl)-glycerol 3-phosphate ⇌ Indole + Glyceraldehyde 3-phosphate  (cytosol)
   Genes: (Shewanella_baltica_S4_bc04__testmultiplegenomes.RAST.CDS.2185 or Shewanella_baltica_S4_bc04__testmultiplegenomes.RAST.CDS.2186) and (Shewanella_baltica_S4_bc04__testmultiplegenomes.RAST.CDS.2184 or Shewanella_baltica_S4_bc04__testmultiplegenomes.RAST.CDS.2183)

14. L serine hydro lyase adding indole L tryptophan forming, EC 4.2.1.122, 4.2.1.20
   L-Serine + Indole → H2O + L-Tryptophan  (cytosol)
   Genes: (Shewanella_baltica_S4_bc04__testmultiplegenomes.RAST.CDS.2184 or Shewanella_baltica_S4_bc04__testmultiplegenomes.RAST.CDS.2183) and (Shewanella_baltica_S4_bc04__testmultiplegenomes.RAST.CDS.2185 or Shewanella_baltica_S4_bc04__testmultiplegenomes.RAST.CDS.2186)

15. Chorismate pyruvate lyase amino accepting, EC 4.1.3.27
   L-Glutamine + Chorismate → H+ + Pyruvate + L-Glutamate + Anthranilate  (cytosol)
   Genes: Shewanella_baltica_S4_bc04__testmultiplegenomes.RAST.CDS.2189 and (Shewanella_baltica_S4_bc04__testmultiplegenomes.RAST.CDS.2191 or Shewanella_baltica_S4_bc04__testmultiplegenomes.RAST.CDS.2190)

16. Chorismate pyruvatemutase, EC 5.4.99.5
   Chorismate → Prephenate  (cytosol)
   Genes: (Shewanella_baltica_S4_bc04__testmultiplegenomes.RAST.CDS.4216 or Shewanella_baltica_S4_bc04__testmultiplegenomes.RAST.CDS.4209) or Shewanella_baltica_S4_bc04__testmultiplegenomes.RAST.CDS.4209

17. prephenate hydro lyase decarboxylating phenylpyruvate forming, EC 4.2.1.51, 4.2.1.91
   H+ + Prephenate → H2O + CO2 + Phenylpyruvate  (cytosol)
   Genes: (Shewanella_baltica_S4_bc04__testmultiplegenomes.RAST.CDS.4216 or Shewanella_baltica_S4_bc04__testmultiplegenomes.RAST.CDS.4209) or Shewanella_baltica_S4_bc04__testmultiplegenomes.RAST.CDS.4209

18. Prephenate NAD plus oxidoreductasedecarboxylating, EC 1.3.1.12
   NAD+ + Prephenate → CO2 + NADH + 3-(4-Hydroxyphenyl)pyruvate  (cytosol)
   Genes: Shewanella_baltica_S4_bc04__testmultiplegenomes.RAST.CDS.4216 or (Shewanella_baltica_S4_bc04__testmultiplegenomes.RAST.CDS.2836 or Shewanella_baltica_S4_bc04__testmultiplegenomes.RAST.CDS.2835)

19. Prephenate NADP plus oxidoreductasedecarboxylating, EC 1.3.1.13
   NADP+ + Prephenate → CO2 + NADPH + 3-(4-Hydroxyphenyl)pyruvate  (cytosol)
   Genes: Shewanella_baltica_S4_bc04__testmultiplegenomes.RAST.CDS.4216

Genes: Shewanella_baltica_S4_bc04__testmultiplegenomes.RAST.CDS.2184, Shewanella_baltica_S4_bc04__testmultiplegenomes.RAST.CDS.2183, Shewanella_baltica_S4_bc04__testmultiplegenomes.RAST.CDS.2185, Shewanella_baltica_S4_bc04__testmultiplegenomes.RAST.CDS.2186, Shewanella_baltica_S4_bc04__testmultiplegenomes.RAST.CDS.4216, Shewanella_baltica_S4_bc04__testmultiplegenomes.RAST.CDS.2190, Shewanella_baltica_S4_bc04__testmultiplegenomes.RAST.CDS.2191, Shewanella_baltica_S4_bc04__testmultiplegenomes.RAST.CDS.2189, Shewanella_baltica_S4_bc04__testmultiplegenomes.RAST.CDS.2188, Shewanella_baltica_S4_bc04__testmultiplegenomes.RAST.CDS.4209, Shewanella_baltica_S4_bc04__testmultiplegenomes.RAST.CDS.2124, Shewanella_baltica_S4_bc04__testmultiplegenomes.RAST.CDS.2123, Shewanella_baltica_S4_bc04__testmultiplegenomes.RAST.CDS.2836, Shewanella_baltica_S4_bc04__testmultiplegenomes.RAST.CDS.2835, Shewanella_baltica_S4_bc04__testmultiplegenomes.RAST.CDS.4218, Shewanella_baltica_S4_bc04__testmultiplegenomes.RAST.CDS.4217, Shewanella_baltica_S4_bc04__testmultiplegenomes.RAST.CDS.4219, Shewanella_baltica_S4_bc04__testmultiplegenomes.RAST.CDS.2557, Shewanella_baltica_S4_bc04__testmultiplegenomes.RAST.CDS.929, Shewanella_baltica_S4_bc04__testmultiplegenomes.RAST.CDS.414, Shewanella_baltica_S4_bc04__testmultiplegenomes.RAST.CDS.111, Shewanella_baltica_S4_bc04__testmultiplegenomes.RAST.CDS.415, Shewanella_baltica_S4_bc04__testmultiplegenomes.RAST.CDS.729, Shewanella_baltica_S4_bc04__testmultiplegenomes.RAST.CDS.2187